Metabolic pathways - Moritella marina (part 6 of 8)
KEGG pathway mmaa01100
Organism: Moritella marina (Prokaryotes > Bacteria > other Gammaproteobacteria > Moritella)
Genes are placed on KEGG's reference pathway by orthology. The organism may not use every step.
Only part of this genome's gene assignments is listed here.

## Further reactions
* Prephenate <=> L-Arogenate. Oxaloacetate + L-Arogenate <=> L-Aspartate + Prephenate (R01731, EC 2.6.1.57). Catalysed by aromatic-amino-acid transaminase: FR932_04680.
* alpha-D-Glucose 6-phosphate <=> D-Glucose 1-phosphate. D-Glucose 1-phosphate <=> alpha-D-Glucose 6-phosphate (R00959, EC 5.4.2.2). Catalysed by phosphoglucomutase: FR932_06710.
* L-Arogenate <=> L-Phenylalanine. L-Arogenate <=> L-Phenylalanine + H2O + CO2 (R00691, EC 4.2.1.51). Catalysed by chorismate mutase / prephenate dehydratase: pheA.
* N,N'-Diacetyllegionaminate <=> CMP-N,N'-diacetyllegionaminate. CTP + N,N'-Diacetyllegionaminate <=> CMP-N,N'-diacetyllegionaminate + Diphosphate (R10182, EC 2.7.7.82). Catalysed by CMP-N,N'-diacetyllegionaminic acid synthase: FR932_21270.
* N-Acetyl-D-glucosamine <=> N-Acetyl-D-glucosamine 6-phosphate. ATP + N-Acetyl-D-glucosamine <=> ADP + N-Acetyl-D-glucosamine 6-phosphate (R01201, EC 2.7.1.59). Catalysed by N-acetylglucosamine kinase: FR932_13810.
* Nitrate <=> Nitrite. Nitrite + H2O + 2 Oxidized ferredoxin <=> Nitrate + 2 Reduced ferredoxin (R00791, EC 1.7.7.2). Catalysed by ferredoxin-nitrate reductase: FR932_19535.
* Thiosulfate <=> Tetrathionate. 2 Thiosulfate + 2 Ferricytochrome c <=> Tetrathionate + 2 Ferrocytochrome c (R00029, EC 1.8.2.2). Catalysed by thiosulfate dehydrogenase: FR932_17090.
* UDP-N-acetyl-alpha-D-glucosamine <=> UDP-N-acetyl-D-mannosamine (R00420, EC 5.1.3.14). Catalysed by UDP-N-acetylglucosamine 2-epimerase (non-hydrolysing): neuC (FR932_21255).
* Hexadecanoic acid <=> Palmitoyl-CoA. ATP + Hexadecanoic acid + CoA <=> AMP + Palmitoyl-CoA + Diphosphate (R01280, EC 6.2.1.3). Catalysed by long-chain-fatty-acid---CoA ligase: fadD (FR932_06560), FR932_07890, FR932_10680, FR932_14800, FR932_18095, FR932_21000.
* D-Ribose 5-phosphate <=> 5-Phospho-alpha-D-ribose 1-diphosphate. ATP + D-Ribose 5-phosphate <=> AMP + 5-Phospho-alpha-D-ribose 1-diphosphate (R01049, EC 2.7.6.1). Catalysed by ribose-phosphate pyrophosphokinase: FR932_20625.
* 2-Oxoadipate <=> Glutaryl-CoA. 2-Oxoadipate + CoA + NAD+ <=> Glutaryl-CoA + CO2 + NADH + H+ (R01933, EC 1.2.1.-). Catalysed by dihydrolipoyl dehydrogenase: FR932_05400, FR932_11740, lpdA; 2-oxoglutarate dehydrogenase E2 component (dihydrolipoamide succinyltransferase): odhB.
* Malonyl-[acyl-carrier protein] + Hexadecanoyl-[acp] <=> 3-Oxostearoyl-[acp]. Hexadecanoyl-[acp] + Malonyl-[acyl-carrier protein] <=> 3-Oxostearoyl-[acp] + Acyl-carrier protein + CO2 (R07762, EC 2.3.1.179, 2.3.1.41). Catalysed by 3-oxoacyl-[acyl-carrier-protein] synthase I: fabB, FR932_03765; 3-oxoacyl-[acyl-carrier-protein] synthase II: FR932_03780, fabF.
* 3-Oxostearoyl-[acp] <=> (3R)-3-Hydroxyoctadecanoyl-[acyl-carrier protein]. 3-Oxostearoyl-[acp] + NADPH + H+ <=> (3R)-3-Hydroxyoctadecanoyl-[acyl-carrier protein] + NADP+ (R07763, EC 1.1.1.100). Catalysed by 3-oxoacyl-[acyl-carrier protein] reductase: fabG, FR932_07410.
* (3R)-3-Hydroxyoctadecanoyl-[acyl-carrier protein] <=> (2E)-Octadecenoyl-[acp]. (3R)-3-Hydroxyoctadecanoyl-[acyl-carrier protein] <=> (2E)-Octadecenoyl-[acp] + H2O (R07764, EC 2.3.1.-, 4.2.1.-). Catalysed by 3-hydroxyacyl-[acyl-carrier-protein] dehydratase: fabZ.
* Retinol <=> Retinal. Retinol + NAD+ <=> Retinal + NADH + H+ (R02124, EC 1.1.1.1). Catalysed by S-(hydroxymethyl)glutathione dehydrogenase / alcohol dehydrogenase: FR932_16850, FR932_17170.
* Pantetheine 4'-phosphate <=> Dephospho-CoA. Dephospho-CoA + H2O <=> Pantetheine 4'-phosphate + AMP (R03036, EC 3.6.1.9). Catalysed by nucleoside triphosphate diphosphatase: mazG (FR932_15510).
* Acetoacetyl-CoA <=> Acetoacetate. ATP + Acetoacetate + CoA <=> AMP + Diphosphate + Acetoacetyl-CoA (R01357, EC 6.2.1.16). Catalysed by acetoacetyl-CoA synthetase: FR932_08440.
* (S)-3-Hydroxybutanoyl-CoA <=> (R)-3-Hydroxybutanoyl-CoA (R03276, EC 5.1.2.3). Catalysed by 3-hydroxyacyl-CoA dehydrogenase / enoyl-CoA hydratase / 3-hydroxybutyryl-CoA epimerase: FR932_06055, fadJ; 3-hydroxyacyl-CoA dehydrogenase / enoyl-CoA hydratase / 3-hydroxybutyryl-CoA epimerase / enoyl-CoA isomerase: fadB.
* Crotonoyl-CoA <=> Butanoyl-CoA. Butanoyl-CoA + NAD+ <=> Crotonoyl-CoA + NADH + H+ (R01171, EC 1.3.1.44). Catalysed by enoyl-[acyl-carrier protein] reductase / trans-2-enoyl-CoA reductase (NAD+): FR932_06125.
* Propanoyl-CoA <=> Propanoyl phosphate. Propanoyl-CoA + Orthophosphate <=> Propanoyl phosphate + CoA (R00921, EC 2.3.1.8). Catalysed by phosphate acetyltransferase: FR932_11660.
* Propanoyl-CoA <=> 2-Methylacetoacetyl-CoA. Propanoyl-CoA + Acetyl-CoA <=> CoA + 2-Methylacetoacetyl-CoA (R00927, EC 2.3.1.16). Catalysed by acetyl-CoA acyltransferase: fadI, fadA.
* Propanoyl-CoA <=> Enzyme N6-(S-propyldihydrolipoyl)lysine. Propanoyl-CoA + Enzyme N6-(dihydrolipoyl)lysine <=> CoA + Enzyme N6-(S-propyldihydrolipoyl)lysine (R10998, EC 2.3.1.168). Catalysed by 2-oxoisovalerate dehydrogenase E2 component (dihydrolipoyl transacylase): FR932_08345.
* Fumarate <=> L-Aspartate. L-Aspartate <=> Fumarate + Ammonia (R00490, EC 4.3.1.1). Catalysed by aspartate ammonia-lyase: aspA (FR932_05705), aspA (FR932_15860).
* L-Glutamate <=> L-Glutamine. L-Glutamine + H2O <=> L-Glutamate + Ammonia (R00256, EC 3.5.1.2, 6.3.5.5). Catalysed by glutaminase: glsB (FR932_19630); carbamoyl-phosphate synthase large subunit: carB; carbamoyl-phosphate synthase small subunit: carA.
* L-Glutamate <=> D-Glutamate (R00260, EC 5.1.1.3). Catalysed by glutamate racemase: FR932_16190.
* 2-Oxoglutarate <=> L-Glutamate. 2 L-Glutamate + NADP+ <=> L-Glutamine + 2-Oxoglutarate + NADPH + H+ (R00114, EC 1.4.1.13). Catalysed by glutamate synthase (NADPH) large chain: gltB; glutamate synthase (NADPH) small chain: FR932_01025.
* L-Glutamate <=> (S)-1-Pyrroline-5-carboxylate. (S)-1-Pyrroline-5-carboxylate + NAD+ + 2 H2O <=> L-Glutamate + NADH + H+ (R00707, EC 1.2.1.88). Catalysed by RHH-type transcriptional regulator, proline utilization regulon repressor / proline dehydrogenase / delta 1-pyrroline-5-carboxylate dehydrogenase: putA.
* 2-Oxoglutarate <=> L-Glutamate. L-Glutamate + NAD+ + H2O <=> 2-Oxoglutarate + Ammonia + NADH + H+ (R00243, EC 1.4.1.2). Catalysed by glutamate dehydrogenase: FR932_06805.
* L-erythro-4-Hydroxyglutamate <=> L-1-Pyrroline-3-hydroxy-5-carboxylate. L-1-Pyrroline-3-hydroxy-5-carboxylate + NAD+ + 2 H2O <=> L-erythro-4-Hydroxyglutamate + NADH + H+ (R04444, EC 1.2.1.88). Catalysed by RHH-type transcriptional regulator, proline utilization regulon repressor / proline dehydrogenase / delta 1-pyrroline-5-carboxylate dehydrogenase: putA.
* L-erythro-4-Hydroxyglutamate <=> L-1-Pyrroline-3-hydroxy-5-carboxylate. L-1-Pyrroline-3-hydroxy-5-carboxylate + NADP+ + 2 H2O <=> L-erythro-4-Hydroxyglutamate + NADPH + H+ (R04445, EC 1.2.1.88). Catalysed by RHH-type transcriptional regulator, proline utilization regulon repressor / proline dehydrogenase / delta 1-pyrroline-5-carboxylate dehydrogenase: putA.
* L-erythro-4-Hydroxyglutamate <=> L-4-Hydroxyglutamate semialdehyde. L-erythro-4-Hydroxyglutamate + NADH + H+ <=> L-4-Hydroxyglutamate semialdehyde + NAD+ + H2O (R05051, EC 1.2.1.88). Catalysed by RHH-type transcriptional regulator, proline utilization regulon repressor / proline dehydrogenase / delta 1-pyrroline-5-carboxylate dehydrogenase: putA.
* L-Serine + Glyoxylate <=> Glycine + Hydroxypyruvate. L-Serine + Pyruvate <=> Hydroxypyruvate + L-Alanine (R00585, EC 2.6.1.51). Catalysed by alanine-glyoxylate transaminase / serine-glyoxylate transaminase / serine-pyruvate transaminase: FR932_18780.
* Pyridoxine <=> Pyridoxine phosphate. ATP + Pyridoxine <=> ADP + Pyridoxine phosphate (R01909, EC 2.7.1.35). Catalysed by pyridoxine kinase: pdxY (FR932_18040).
* Glycine <=> L-2-Amino-3-oxobutanoic acid. Acetyl-CoA + Glycine <=> CoA + L-2-Amino-3-oxobutanoic acid (R00371, EC 2.3.1.29). Catalysed by glycine C-acetyltransferase: FR932_04535, FR932_13735.
* Glycine <=> L-Threonine. L-Threonine <=> Glycine + Acetaldehyde (R00751, EC 4.1.2.48). Catalysed by threonine aldolase: ltaE (FR932_13755).
* L-Threonine <=> L-2-Amino-3-oxobutanoic acid. L-Threonine + NAD+ <=> L-2-Amino-3-oxobutanoic acid + NADH + H+ (R01465, EC 1.1.1.103). Catalysed by threonine 3-dehydrogenase: FR932_04540, FR932_13730.
* Ammonia <=> Hydroxylamine. Ammonia + NAD+ + H2O <=> Hydroxylamine + NADH + H+ (R00143, EC 1.7.99.1). Catalysed by hydroxylamine reductase: hcp (FR932_09335).
* Acetate <=> Acetyl adenylate. ATP + Acetate <=> Diphosphate + Acetyl adenylate (R00316, EC 6.2.1.1). Catalysed by acetyl-CoA synthetase: acs.
* Acetyl adenylate <=> Acetyl-CoA. Acetyl adenylate + CoA <=> AMP + Acetyl-CoA (R00236, EC 6.2.1.1). Catalysed by acetyl-CoA synthetase: acs.
* Acetaldehyde <=> Acetate. Acetaldehyde + NADP+ + H2O <=> Acetate + NADPH + H+ (R00711, EC 1.2.1.-). Catalysed by aldehyde dehydrogenase: FR932_09365.
* Acetaldehyde <=> Phosphonoacetaldehyde. Phosphonoacetaldehyde + H2O <=> Acetaldehyde + Orthophosphate (R00747, EC 3.11.1.1). Catalysed by phosphonoacetaldehyde hydrolase: FR932_15930.
* Acetyl phosphate <=> Acetate. Acetyl phosphate + H2O <=> Acetate + Orthophosphate (R00317, EC 3.6.1.7). Catalysed by acylphosphatase: FR932_04250.
* Pyruvate <=> Acetyl-CoA. Pyruvate + CoA + NAD+ <=> Acetyl-CoA + CO2 + NADH + H+ (R00209, EC 1.2.1.104). Catalysed by pyruvate dehydrogenase E1 component: aceE (FR932_19325); dihydrolipoyl dehydrogenase: FR932_05400, FR932_11740, lpdA; pyruvate dehydrogenase E2 component (dihydrolipoyllysine-residue acetyltransferase): aceF (FR932_19330).
* Pyruvate <=> Acetyl-CoA. Acetyl-CoA + Formate <=> CoA + Pyruvate (R00212, EC 2.3.1.54). Catalysed by formate C-acetyltransferase: pflB (FR932_11635).
* Pyruvate <=> (R)-Lactate. (R)-Lactate + Acceptor <=> Pyruvate + Reduced acceptor (R00297, EC 1.1.99.6). Catalysed by D-lactate dehydrogenase: FR932_12300.
* Pyruvate <=> (R)-Lactate. (R)-Lactate + NAD+ <=> Pyruvate + NADH + H+ (R00704, EC 1.1.1.28). Catalysed by D-lactate dehydrogenase: FR932_05885.
* Pyruvate <=> L-Cysteine. L-Cysteine + H2O <=> Hydrogen sulfide + Pyruvate + Ammonia (R00782, EC 4.4.1.13). Catalysed by cysteine-S-conjugate beta-lyase: metC.
* L-Cystine <=> Thiocysteine. L-Cystine + H2O <=> Pyruvate + Ammonia + Thiocysteine (R02408, EC 4.4.1.13). Catalysed by cysteine-S-conjugate beta-lyase: metC.
* D-Alanine <=> D-Alanyl-D-alanine. ATP + 2 D-Alanine <=> ADP + Orthophosphate + D-Alanyl-D-alanine (R01150, EC 6.3.2.4). Catalysed by D-alanine-D-alanine ligase: FR932_19230.
* L-Cysteine + [Enzyme]-cysteine <=> [Enzyme]-S-sulfanylcysteine. [Enzyme]-cysteine + L-Cysteine <=> [Enzyme]-S-sulfanylcysteine + L-Alanine (R07460, EC 2.8.1.7). Catalysed by cysteine desulfurase: FR932_14150.
* Methylglyoxal <=> Hydroxyacetone. Methylglyoxal + NADPH + H+ <=> Hydroxyacetone + NADP+ (R02528, EC 1.1.1.-). Catalysed by NADP-dependent alcohol dehydrogenase: FR932_08565.
* Phosphoenolpyruvate <=> Pyruvate. Nucleoside triphosphate + Pyruvate <=> NDP + Phosphoenolpyruvate (R02320, EC 2.7.1.40). Catalysed by pyruvate kinase: pyk, pykF.
* Oxaloacetate <=> L-Aspartate. L-Aspartate + H2O + Oxygen <=> Oxaloacetate + Ammonia + Hydrogen peroxide (R00357, EC 1.4.3.16). Catalysed by L-aspartate oxidase: nadB.
* Glyoxylate <=> Glycolate. Glycolate + NAD+ <=> Glyoxylate + NADH + H+ (R00717, EC 1.1.1.29). Catalysed by glycerate dehydrogenase: FR932_11070.
* 2-Oxoglutarate <=> Succinyl-CoA. 2-Oxoglutarate + CoA + NAD+ <=> Succinyl-CoA + CO2 + NADH + H+ (R08549, EC 1.2.1.105). Catalysed by 2-oxoglutarate dehydrogenase E1 component: sucA; dihydrolipoyl dehydrogenase: FR932_05400, FR932_11740, lpdA; 2-oxoglutarate dehydrogenase E2 component (dihydrolipoamide succinyltransferase): odhB.
* D-Glutamate <=> D-Glutamine. D-Glutamine + H2O <=> D-Glutamate + Ammonia (R01579, EC 3.5.1.2). Catalysed by glutaminase: glsB.
* 5'-Methylthioadenosine <=> 5'-S-Methyl-5'-thioinosine. 5'-Methylthioadenosine + H2O <=> 5'-S-Methyl-5'-thioinosine + Ammonia (R09660, EC 3.5.4.31). Catalysed by 5-methylthioadenosine/S-adenosylhomocysteine deaminase: FR932_15385.
* 2-Methylprop-2-enoyl-CoA <=> (S)-3-Hydroxyisobutyryl-CoA. 2-Methylprop-2-enoyl-CoA + H2O <=> (S)-3-Hydroxyisobutyryl-CoA (R04224, EC 4.2.1.17). Catalysed by 3-hydroxyacyl-CoA dehydrogenase / enoyl-CoA hydratase / 3-hydroxybutyryl-CoA epimerase: FR932_06055, fadJ; 3-hydroxyacyl-CoA dehydrogenase / enoyl-CoA hydratase / 3-hydroxybutyryl-CoA epimerase / enoyl-CoA isomerase: fadB.
* (S)-3-Hydroxyisobutyrate <=> (S)-Methylmalonate semialdehyde. (S)-3-Hydroxyisobutyrate + NAD+ <=> (S)-Methylmalonate semialdehyde + NADH + H+ (R05066, EC 1.1.1.31). Catalysed by 3-hydroxyisobutyrate dehydrogenase: FR932_16095.
* 2-Methylpropanoyl-CoA <=> [Dihydrolipoyllysine-residue (2-methylpropanoyl)transferase] S-(2-methylpropanoyl)dihydrolipoyllysine. 2-Methylpropanoyl-CoA + Enzyme N6-(dihydrolipoyl)lysine <=> CoA + [Dihydrolipoyllysine-residue (2-methylpropanoyl)transferase] S-(2-methylpropanoyl)dihydrolipoyllysine (R02662, EC 2.3.1.168). Catalysed by 2-oxoisovalerate dehydrogenase E2 component (dihydrolipoyl transacylase): FR932_08345.
* (9Z,12Z,15Z)-Octadecatrienoic acid <=> Phosphatidylcholine. Phosphatidylcholine + H2O <=> 1-Acyl-sn-glycero-3-phosphocholine + (9Z,12Z,15Z)-Octadecatrienoic acid (R07859, EC 3.1.1.4). Catalysed by phospholipase A1/A2: FR932_10590, FR932_11810.
* (9Z,12Z,15Z)-Octadecatrienoic acid <=> Phosphatidylcholine. Phosphatidylcholine + H2O <=> 2-Acyl-sn-glycero-3-phosphocholine + (9Z,12Z,15Z)-Octadecatrienoic acid (R07860, EC 3.1.1.32). Catalysed by phospholipase A1/A2: FR932_10590, FR932_11810; cGAMP-activated phospholipase: FR932_19935.
* D-Phenylalanine <=> Phenylpyruvate. D-Phenylalanine + H2O + Quinone <=> Phenylpyruvate + Ammonia + Hydroquinone (R01374, EC 1.4.5.1). Catalysed by D-amino-acid dehydrogenase: FR932_12940.
* Phenylpyruvate <=> 2-Hydroxyphenylacetate. Phenylpyruvate + Oxygen <=> 2-Hydroxyphenylacetate + CO2 (R01372, EC 1.13.11.27). Catalysed by 4-hydroxyphenylpyruvate dioxygenase: hppD.
* L-Phenylalanine <=> N-Acetyl-L-phenylalanine. Acetyl-CoA + L-Phenylalanine <=> CoA + N-Acetyl-L-phenylalanine (R00693, EC 2.3.1.53). Catalysed by L-phenylalanine/L-methionine N-acetyltransferase: FR932_04825.
* L-Phenylalanine <=> L-Tyrosine. Tetrahydrobiopterin + L-Phenylalanine + Oxygen <=> Dihydrobiopterin + L-Tyrosine + H2O (R01795, EC 1.14.16.1). Catalysed by phenylalanine-4-hydroxylase: FR932_00860.
* Itaconate <=> Itaconyl-CoA. ATP + Itaconate + CoA <=> ADP + Orthophosphate + Itaconyl-CoA (R02404, EC 6.2.1.5). Catalysed by succinyl-CoA synthetase alpha subunit: sucD; succinyl-CoA synthetase beta subunit: sucC.
* Glycerone phosphate <=> Methylglyoxal. Glycerone phosphate <=> Methylglyoxal + Orthophosphate (R01016, EC 4.2.3.3). Catalysed by methylglyoxal synthase: FR932_20290.
* GTP <=> GMP. GTP + H2O <=> GMP + Diphosphate (R00426, EC 3.6.1.9). Catalysed by nucleoside triphosphate diphosphatase: mazG.
* GTP <=> Guanosine 3'-diphosphate 5'-triphosphate. ATP + GTP <=> AMP + Guanosine 3'-diphosphate 5'-triphosphate (R00429, EC 2.7.6.5). Catalysed by GTP pyrophosphokinase: relA (FR932_15520); GTP diphosphokinase / guanosine-3',5'-bis(diphosphate) 3'-diphosphatase: spoT (FR932_17190).
* Guanosine 3'-diphosphate 5'-triphosphate <=> Guanosine 3',5'-bis(diphosphate). Guanosine 3'-diphosphate 5'-triphosphate + H2O <=> Guanosine 3',5'-bis(diphosphate) + Orthophosphate (R03409, EC 3.6.1.11, 3.6.1.40). Catalysed by exopolyphosphatase / guanosine-5'-triphosphate,3'-diphosphate pyrophosphatase: gppA (FR932_17545).
* Guanosine 3',5'-bis(diphosphate) <=> GDP. Guanosine 3',5'-bis(diphosphate) + H2O <=> GDP + Diphosphate (R00336, EC 3.1.7.2). Catalysed by GTP diphosphokinase / guanosine-3',5'-bis(diphosphate) 3'-diphosphatase: spoT.
* GDP <=> GTP. GTP + Pyruvate <=> GDP + Phosphoenolpyruvate (R00430, EC 2.7.1.40). Catalysed by pyruvate kinase: pyk, pykF.
* GTP <=> 3',5'-Cyclic GMP. GTP <=> 3',5'-Cyclic GMP + Diphosphate (R00434, EC 4.6.1.1). Catalysed by adenylate cyclase, class 1: FR932_17430.
* GMP <=> Guanosine. ATP + Guanosine <=> ADP + GMP (R01228, EC 2.7.1.73). Catalysed by inosine kinase: FR932_04555.
* Guanine <=> GMP. GMP + Diphosphate <=> Guanine + 5-Phospho-alpha-D-ribose 1-diphosphate (R01229, EC 2.4.2.22, 2.4.2.8). Catalysed by hypoxanthine phosphoribosyltransferase: hpt (FR932_21130); xanthine phosphoribosyltransferase: FR932_14740; xanthine phosphoribosyltransferase: FR932_12065.
* Xanthine <=> Xanthosine 5'-phosphate. Xanthosine 5'-phosphate + Diphosphate <=> Xanthine + 5-Phospho-alpha-D-ribose 1-diphosphate (R02142, EC 2.4.2.22, 2.4.2.8). Catalysed by hypoxanthine phosphoribosyltransferase: hpt; xanthine phosphoribosyltransferase: FR932_14740; xanthine phosphoribosyltransferase: FR932_12065.
* Xanthosine 5'-phosphate <=> Xanthosine. Xanthosine 5'-phosphate + H2O <=> Xanthosine + Orthophosphate (R02719, EC 3.1.3.5). Catalysed by 5'-nucleotidase: FR932_05685, FR932_15825; 5'-nucleotidase / UDP-sugar diphosphatase: FR932_00230, FR932_00250.
* Xanthosine <=> Xanthine. Xanthosine + Orthophosphate <=> Xanthine + alpha-D-Ribose 1-phosphate (R02297, EC 2.4.2.1). Catalysed by purine-nucleoside phosphorylase: deoD; purine/pyrimidine-nucleoside phosphorylase: FR932_05010.
* dGTP <=> dGMP. dGTP + H2O <=> dGMP + Diphosphate (R01855, EC 3.6.1.-). Catalysed by XTP/dITP diphosphohydrolase: FR932_19640.
* Deoxyguanosine <=> dGMP. dGMP + H2O <=> Deoxyguanosine + Orthophosphate (R01968, EC 3.1.3.5, 3.1.3.89). Catalysed by 5'-nucleotidase: FR932_05685, FR932_15825; 5'-deoxynucleotidase: FR932_01615; 5'-nucleotidase / UDP-sugar diphosphatase: FR932_00230, FR932_00250.
* Deoxyguanosine <=> Guanine. Deoxyguanosine + Orthophosphate <=> Guanine + 2-Deoxy-D-ribose 1-phosphate (R01969, EC 2.4.2.1). Catalysed by purine-nucleoside phosphorylase: deoD.
* GTP <=> dGTP. GTP + Formate <=> dGTP + CO2 + H2O (R11633, EC 1.1.98.6). Catalysed by ribonucleoside-triphosphate reductase (formate): nrdD (FR932_11100).
* Dihydrofolate <=> Folate. Dihydrofolate + NAD+ <=> Folate + NADH + H+ (R02235, EC 1.5.1.3). Catalysed by dihydrofolate reductase: folA.
* Folate <=> Tetrahydrofolate. Tetrahydrofolate + 2 NAD+ <=> Folate + 2 NADH + 2 H+ (R00937, EC 1.5.1.3). Catalysed by dihydrofolate reductase: folA.
* Tetrahydrofolate <=> 10-Formyltetrahydrofolate. 10-Formyltetrahydrofolate + H2O <=> Formate + Tetrahydrofolate (R00944, EC 3.5.1.10). Catalysed by formyltetrahydrofolate deformylase: purU (FR932_01075).
* Folinic acid <=> 5,10-Methenyltetrahydrofolate. ATP + Folinic acid + H+ <=> ADP + Orthophosphate + 5,10-Methenyltetrahydrofolate (R02301, EC 6.3.3.2). Catalysed by 5-formyltetrahydrofolate cyclo-ligase: FR932_13605.
* Tetrahydrofolate <=> 10-Formyltetrahydrofolate. L-Methionyl-tRNA + 10-Formyltetrahydrofolate <=> Tetrahydrofolate + N-Formylmethionyl-tRNA (R03940, EC 2.1.2.9). Catalysed by methionyl-tRNA formyltransferase: FR932_09535, FR932_18345.
* Tetrahydrofolate <=> 5,10-Methenyltetrahydrofolate. 5'-Phosphoribosylglycinamide + 5,10-Methenyltetrahydrofolate + H2O <=> 5'-Phosphoribosyl-N-formylglycinamide + Tetrahydrofolate (R04326, EC 2.1.2.2). Catalysed by phosphoribosylglycinamide formyltransferase 1: purN.
* Folate <=> Tetrahydrofolate. Tetrahydrofolate + 2 NADP+ <=> Folate + 2 NADPH + 2 H+ (R00940, EC 1.5.1.3). Catalysed by dihydrofolate reductase: folA.
* Dihydrofolate <=> Folate. Dihydrofolate + NADP+ <=> Folate + NADPH + H+ (R02236, EC 1.5.1.3). Catalysed by dihydrofolate reductase: folA.
* L-Methionine <=> Methanethiol. O-Acetyl-L-homoserine + Methanethiol <=> L-Methionine + Acetate (R00651, EC 2.5.1.49). Catalysed by O-acetylhomoserine (thiol)-lyase: FR932_16735.
* Thiosulfate <=> Sulfite. Thiosulfate + Cyanide ion <=> Sulfite + Thiocyanate (R01931, EC 2.8.1.1). Catalysed by thiosulfate sulfurtransferase: glpE (FR932_16930).
* Sulfite <=> Sulfate. Sulfite + H2O + 2 Ferricytochrome c <=> Sulfate + 2 Ferrocytochrome c + 2 H+ (R00528, EC 1.8.2.1). Catalysed by sulfite dehydrogenase (cytochrome) subunit A: FR932_07295.
* P1,P4-Bis(5'-adenosyl)tetraphosphate <=> ADP. P1,P4-Bis(5'-adenosyl)tetraphosphate + H2O <=> 2 ADP (R00125, EC 3.6.1.41). Catalysed by bis(5'-nucleosyl)-tetraphosphatase (symmetrical): FR932_20910.
* AMP <=> Adenine. AMP + H2O <=> Adenine + D-Ribose 5-phosphate (R00182, EC 3.2.2.4). Catalysed by pyrimidine/purine-5'-nucleotide nucleosidase: FR932_20695.
* Adenosine <=> Adenine. Adenosine + Orthophosphate <=> Adenine + alpha-D-Ribose 1-phosphate (R01561, EC 2.4.2.1). Catalysed by purine-nucleoside phosphorylase: deoD; purine-nucleoside/S-methyl-5'-thioadenosine phosphorylase / adenosine deaminase: pgeF; purine/pyrimidine-nucleoside phosphorylase: FR932_05010.
* AMP <=> Adenine. AMP + Diphosphate <=> Adenine + 5-Phospho-alpha-D-ribose 1-diphosphate (R00190, EC 2.4.2.7). Catalysed by adenine phosphoribosyltransferase: FR932_10145.
* ATP <=> AMP. ATP + H2O <=> AMP + Diphosphate (R00087, EC 3.6.1.9). Catalysed by nucleoside triphosphate diphosphatase: mazG.
* ATP <=> 3',5'-Cyclic AMP. ATP <=> 3',5'-Cyclic AMP + Diphosphate (R00089, EC 4.6.1.1). Catalysed by adenylate cyclase, class 1: FR932_17430.
* 3',5'-Cyclic AMP <=> AMP. 3',5'-Cyclic AMP + H2O <=> AMP (R00191, EC 3.1.4.53). Catalysed by 3',5'-cyclic-AMP phosphodiesterase: cpdA (FR932_19745).
* dATP <=> dADP. dATP + Pyruvate <=> dADP + Phosphoenolpyruvate (R01138, EC 2.7.1.40). Catalysed by pyruvate kinase: pyk, pykF.
* dADP <=> dAMP. ATP + dAMP <=> ADP + dADP (R01547, EC 2.7.4.3). Catalysed by adenylate kinase: FR932_04470.
* dAMP <=> Deoxyadenosine. dAMP + H2O <=> Deoxyadenosine + Orthophosphate (R02088, EC 3.1.3.5, 3.1.3.89). Catalysed by 5'-nucleotidase: FR932_05685, FR932_15825; 5'-deoxynucleotidase: FR932_01615; 5'-nucleotidase / UDP-sugar diphosphatase: FR932_00230, FR932_00250.
* Deoxyadenosine <=> Deoxyinosine. Deoxyadenosine + H2O <=> Deoxyinosine + Ammonia (R02556, EC 3.5.4.4). Catalysed by adenosine deaminase: FR932_10535.
* Deoxyadenosine <=> Adenine. Deoxyadenosine + Orthophosphate <=> Adenine + 2-Deoxy-D-ribose 1-phosphate (R02557, EC 2.4.2.1). Catalysed by purine-nucleoside phosphorylase: deoD.
* ATP <=> dATP. ATP + Formate <=> dATP + CO2 + H2O (R11634, EC 1.1.98.6). Catalysed by ribonucleoside-triphosphate reductase (formate): nrdD.
* L-Methionine <=> L-Methionine S-oxide. L-Methionine + Thioredoxin disulfide + H2O <=> L-Methionine S-oxide + Thioredoxin (R02025, EC 1.8.4.14). Catalysed by L-methionine (R)-S-oxide reductase: FR932_14250.
* Cob(I)yrinate a,c diamide <=> Adenosyl cobyrinate a,c diamide. Cob(I)yrinate a,c diamide + ATP <=> Adenosyl cobyrinate a,c diamide + Triphosphate (R05220, EC 2.5.1.17). Catalysed by cob(I)alamin adenosyltransferase: cobO.
* 1-(5'-Phosphoribosyl)-5-amino-4-imidazolecarboxamide <=> 5-Amino-4-imidazolecarboxyamide. 1-(5'-Phosphoribosyl)-5-amino-4-imidazolecarboxamide + Diphosphate <=> 5-Amino-4-imidazolecarboxyamide + 5-Phospho-alpha-D-ribose 1-diphosphate (R04378, EC 2.4.2.7). Catalysed by adenine phosphoribosyltransferase: FR932_10145.
* IMP <=> Inosine. ATP + Inosine <=> ADP + IMP (R01131, EC 2.7.1.73). Catalysed by inosine kinase: FR932_04555.
* Hypoxanthine <=> Adenine. Adenine + H2O <=> Hypoxanthine + Ammonia (R01244, EC 3.5.4.2). Catalysed by adenine deaminase: FR932_07140.
* Hypoxanthine <=> Deoxyinosine. Deoxyinosine + Orthophosphate <=> Hypoxanthine + 2-Deoxy-D-ribose 1-phosphate (R02748, EC 2.4.2.1). Catalysed by purine-nucleoside phosphorylase: deoD.
* IMP <=> Hypoxanthine. IMP + Diphosphate <=> Hypoxanthine + 5-Phospho-alpha-D-ribose 1-diphosphate (R01132, EC 2.4.2.8). Catalysed by hypoxanthine phosphoribosyltransferase: hpt.
* IMP <=> GMP. IMP + Ammonia + NADP+ <=> GMP + NADPH + H+ (R01134, EC 1.7.1.7). Catalysed by GMP reductase: FR932_11865.
* Dimethylallyl diphosphate <=> tRNA containing 6-isopentenyladenosine. Dimethylallyl diphosphate + tRNA adenine <=> Diphosphate + tRNA containing 6-isopentenyladenosine (R01122, EC 2.5.1.75). Catalysed by tRNA dimethylallyltransferase: miaA (FR932_15675), miaA (FR932_16745).
* 3-Methyl-2-oxobutanoic acid <=> L-Valine. L-Valine + Pyruvate <=> 3-Methyl-2-oxobutanoic acid + L-Alanine (R01215, EC 2.6.1.66). Catalysed by valine--pyruvate aminotransferase: FR932_17890; alanine-synthesizing transaminase: FR932_01620.
* 3-Methyl-2-oxobutanoic acid <=> L-Valine. L-Valine + H2O + NAD+ <=> 3-Methyl-2-oxobutanoic acid + Ammonia + NADH + H+ (R01434, EC 1.4.1.9). Catalysed by leucine dehydrogenase: FR932_08360.
* 3-Methyl-2-oxobutanoic acid <=> [Dihydrolipoyllysine-residue (2-methylpropanoyl)transferase] S-(2-methylpropanoyl)dihydrolipoyllysine. 3-Methyl-2-oxobutanoic acid + Enzyme N6-(lipoyl)lysine <=> [Dihydrolipoyllysine-residue (2-methylpropanoyl)transferase] S-(2-methylpropanoyl)dihydrolipoyllysine + CO2 (R01701, EC 1.2.4.4). Catalysed by 2-oxoisovalerate dehydrogenase E1 component subunit alpha: pdhA; 2-oxoisovalerate dehydrogenase E1 component subunit beta: FR932_08350.
* 2-Oxobutanoate <=> Propanoyl-CoA. 2-Oxobutanoate + CoA <=> Propanoyl-CoA + Formate (R06987, EC 2.3.1.54). Catalysed by formate C-acetyltransferase: pflB.
* 2-Oxobutanoate <=> 2-(alpha-Hydroxypropyl)thiamine diphosphate. 2-Oxobutanoate + Thiamin diphosphate <=> 2-(alpha-Hydroxypropyl)thiamine diphosphate + CO2 (R10996, EC 1.2.4.4). Catalysed by 2-oxoisovalerate dehydrogenase E1 component subunit alpha: pdhA; 2-oxoisovalerate dehydrogenase E1 component subunit beta: FR932_08350.
* 2-(alpha-Hydroxypropyl)thiamine diphosphate <=> Enzyme N6-(S-propyldihydrolipoyl)lysine. 2-(alpha-Hydroxypropyl)thiamine diphosphate + Enzyme N6-(lipoyl)lysine <=> Enzyme N6-(S-propyldihydrolipoyl)lysine + Thiamin diphosphate (R10997, EC 1.2.4.4). Catalysed by 2-oxoisovalerate dehydrogenase E1 component subunit alpha: pdhA; 2-oxoisovalerate dehydrogenase E1 component subunit beta: FR932_08350.
* (S)-3-Methyl-2-oxopentanoic acid <=> L-Isoleucine. L-Isoleucine + NAD+ + H2O <=> (S)-3-Methyl-2-oxopentanoic acid + Ammonia + NADH + H+ (R02196, EC 1.4.1.9). Catalysed by leucine dehydrogenase: FR932_08360.
* (S)-3-Methyl-2-oxopentanoic acid <=> [Dihydrolipoyllysine-residue (2-methylpropanoyl)transferase] S-(2-methylbutanoyl)dihydrolipoyllysine. (S)-3-Methyl-2-oxopentanoic acid + Enzyme N6-(lipoyl)lysine <=> [Dihydrolipoyllysine-residue (2-methylpropanoyl)transferase] S-(2-methylbutanoyl)dihydrolipoyllysine + CO2 (R04225, EC 1.2.4.4). Catalysed by 2-oxoisovalerate dehydrogenase E1 component subunit alpha: pdhA; 2-oxoisovalerate dehydrogenase E1 component subunit beta: FR932_08350.
* (S)-2-Methylbutanoyl-CoA <=> [Dihydrolipoyllysine-residue (2-methylpropanoyl)transferase] S-(2-methylbutanoyl)dihydrolipoyllysine. (S)-2-Methylbutanoyl-CoA + Enzyme N6-(dihydrolipoyl)lysine <=> CoA + [Dihydrolipoyllysine-residue (2-methylpropanoyl)transferase] S-(2-methylbutanoyl)dihydrolipoyllysine (R03174, EC 2.3.1.168). Catalysed by 2-oxoisovalerate dehydrogenase E2 component (dihydrolipoyl transacylase): FR932_08345.
* D-Fructose 1-phosphate <=> Glycerone phosphate. D-Fructose 1-phosphate <=> Glycerone phosphate + D-Glyceraldehyde (R02568, EC 4.1.2.13). Catalysed by fructose-bisphosphate aldolase, class II: fbaA.
* D-Fructose 1-phosphate <=> D-Fructose 1,6-bisphosphate. ATP + D-Fructose 1-phosphate <=> ADP + D-Fructose 1,6-bisphosphate (R13203, EC 2.7.1.56). Catalysed by 1-phosphofructokinase: pfkB (FR932_03015).
* D-Fructose <=> D-Fructose 1-phosphate. Protein N(pi)-phospho-L-histidine + D-Fructose <=> Protein histidine + D-Fructose 1-phosphate (R03232, EC 2.7.1.202). Catalysed by fructose PTS system EIIBC or EIIC component: fruA (FR932_03020).
* alpha-D-Glucose <=> beta-D-Glucose (R01602, EC 5.1.3.3). Catalysed by aldose 1-epimerase: galM.
* alpha-D-Glucose 6-phosphate <=> alpha-D-Glucose. Protein N(pi)-phospho-L-histidine + D-Glucose <=> Protein histidine + alpha-D-Glucose 6-phosphate (R02738, EC 2.7.1.199). Catalysed by glucose PTS system EIICB or EIICBA component: ptsG (FR932_20755).
* CTP <=> CMP. CTP + H2O <=> CMP + Diphosphate (R00515, EC 3.6.1.9). Catalysed by nucleoside triphosphate diphosphatase: mazG.
* CMP <=> Cytosine. CMP + H2O <=> Cytosine + D-Ribose 5-phosphate (R00510, EC 3.2.2.10). Catalysed by pyrimidine/purine-5'-nucleotide nucleosidase: FR932_20695.
